Glutamate metabolism in an organism or community that the file does not name
Subsystem of SRR9220490.asm1 (Gibbons-Lab/2021_microbiome_course_data), a genome-scale metabolic model of an organism or community that the file does not name. It holds 9 reactions and 22 genes.
The model file names no subsystems; reactions are grouped by the subsystem or pathway that their identifiers have in BiGG, VMH, KEGG or MetaCyc, so a group may be only a fragment of its pathway.

1. Glutaminase, EC 1.4.1.13, 1.4.7.1, 3.5.1.2, 3.5.1.38, 4.3.3.6, 6.3.4.2, 6.3.5.2, 6.3.5.4, 6.3.5.5
   L-Glutamine + H2O → L-Glutamate + Ammonium  (periplasm)
   Genes: k141_157_11 or k141_179_133
   Rhea 15889, 15890; KEGG R00256; MetaNetX MNXR100030

2. UDP N acetylglucosamine diphosphorylase, EC 2.7.7.23
   N-Acetyl-D-glucosamine 1-phosphate + H+ + UTP ⇌ Diphosphate + UDP-N-acetyl-D-galactosamine  (cytosol)
   Genes: k141_104_69
   MetaNetX MNXR105047

3. Glutamine synthetase, EC 6.3.1.2
   ATP + L-Glutamate + Ammonium → ADP + L-Glutamine + H+ + Phosphate  (cytosol)
   Genes: k141_101_17 or k141_136_40
   Rhea 16169, 16170; KEGG R00253; MetaNetX MNXR100024

4. Glutaminase, EC 1.4.1.13, 1.4.7.1, 3.5.1.2, 3.5.1.38, 4.3.3.6, 6.3.4.2, 6.3.5.2, 6.3.5.4, 6.3.5.5
   L-Glutamine + H2O → L-Glutamate + Ammonium  (cytosol)
   Genes: k141_106_162 or k141_118_96 or k141_157_11 or k141_179_89 or k141_73_104 or k141_73_105 or k141_97_185 or k141_97_227
   Rhea 15889, 15890; KEGG R00256; MetaNetX MNXR100030

5. Glutamate Decarboxylase, EC 4.1.1.15
   L-Glutamate + H+ → 4-Aminobutanoate + CO2  (cytosol)
   Genes: k141_106_202 or k141_142_80 or k141_157_31
   Rhea 17785, 17786; KEGG R00261; MetaNetX MNXR95942

6. Glutamate dehydrogenase  NAD, EC 1.4.1.2, 1.4.1.3, 1.4.1.4
   L-Glutamate + H2O + Nicotinamide adenine dinucleotide ⇌ 2-Oxoglutarate + H+ + Nicotinamide adenine dinucleotide - reduced + Ammonium  (cytosol)
   Genes: k141_179_138
   Rhea 15133, 15134; KEGG R00243; MetaNetX MNXR100085

7. Glutamate dehydrogenase (NADP), EC 1.4.1.13, 1.4.1.3, 1.4.1.4
   L-Glutamate + H2O + Nicotinamide adenine dinucleotide phosphate ⇌ 2-Oxoglutarate + H+ + Nicotinamide adenine dinucleotide phosphate - reduced + Ammonium  (cytosol)
   Genes: k141_179_138 or (k141_154_238 and k141_154_239)
   Rhea 11612, 11613; KEGG R00248; MetaNetX MNXR100086

8. Glutamate synthase  NADH2, EC 1.4.1.14
   2-Oxoglutarate + L-Glutamine + H+ + Nicotinamide adenine dinucleotide - reduced → 2 L-Glutamate + Nicotinamide adenine dinucleotide  (cytosol)
   Genes: k141_106_94 or k141_154_238 or k141_97_185 or (k141_154_238 and k141_154_239) or (k141_125_28 and k141_154_238 and k141_45_54)
   Rhea 13753, 13754; KEGG R00093; MetaNetX MNXR100289

9. Glutamate synthase (NADPH), EC 1.4.1.13
   2-Oxoglutarate + L-Glutamine + H+ + Nicotinamide adenine dinucleotide phosphate - reduced → 2 L-Glutamate + Nicotinamide adenine dinucleotide phosphate  (cytosol)
   Genes: k141_106_94 or k141_154_238 or k141_154_239 or k141_97_185 or (k141_154_238 and k141_154_239) or (k141_154_238 and k141_51_42)
   Rhea 15501, 15502; KEGG R00114; MetaNetX MNXR100291